Transport, vacuole in Yarrowia lipolytica CLIB122
Subsystem of Model Exported from COBRA Toolbox (Ampholyt/ppa-yli-comparison), a genome-scale metabolic model of Yarrowia lipolytica CLIB122. It holds 22 reactions and 9 genes.

1. glutathione transport (1168)
   glutathione (m530) → glutathione (m925)  (cytoplasm)
   Genes: YALI0E25069g or YALI0F12089g Closed in the default model.

2. glycogen vacuolar 'transport' via autophagy (1174)
   glycogen (m549) → glycogen (m1058)  (cytoplasm) Closed in the default model.

3. glucose transport, vacuolar (1805)
   D-glucose (m295) → D-glucose (m1236)  (cytoplasm) Closed in the default model.

4. phosphate transport (2008)
   phosphate (m35) → phosphate (m1354)  (cytoplasm) Closed in the default model.

5. trehalose vacuolar transport (2080)
   trehalose (m294) → trehalose (m1380)  (cytoplasm) Closed in the default model.

6. water diffusion (2099)
   H2O (m32) → H2O (m1384)  (cytoplasm) Closed in the default model.

7. L-asparagine transport (1187)
   L-asparagine (m319) + H+_p+1 (m1007) → H+_p+1 (m10) + L-asparagine (m1066)  (cytoplasm)
   Genes: YALI0F30063g Closed in the default model.

8. H+ diffusion (1831)
   H+_p+1 (m10) → H+_p+1 (m1007)  (cytoplasm) Closed in the default model.

9. L-aspartate transport (1188)
   H+_p+1 (m1007) + L-asparagine (m1066) → H+_p+1 (m10) + L-asparagine (m319)  (cytoplasm)
   Genes: YALI0E10637g Closed in the default model.

10. L-aspartate transport (1189)
   H+_p+1 (m1007) + L-aspartate (m1067) → H+_p+1 (m10) + L-aspartate (m267)  (cytoplasm)
   Genes: YALI0D11836g Closed in the default model.

11. L-glutamate transport (1195)
   H+_p+1 (m1007) + L-glutamate (m1071) → H+_p+1 (m10) + L-glutamate (m50)  (cytoplasm)
   Genes: YALI0D11836g Closed in the default model.

12. L-glutamine transport (1197)
   L-glutamine (m130) + H+_p+1 (m1007) → H+_p+1 (m10) + L-glutamine (m1073)  (cytoplasm)
   Genes: YALI0F30063g Closed in the default model.

13. L-glutamine transport (1198)
   H+_p+1 (m1007) + L-glutamine (m1073) → H+_p+1 (m10) + L-glutamine (m130)  (cytoplasm)
   Genes: YALI0E10637g Closed in the default model.

14. L-isoleucine transport (1203)
   L-isoleucine (m743) + H+_p+1 (m1007) → H+_p+1 (m10) + L-isoleucine (m1076)  (cytoplasm)
   Genes: YALI0F30063g

15. L-isoleucine transport (1204)
   H+_p+1 (m1007) + L-isoleucine (m1076) → H+_p+1 (m10) + L-isoleucine (m743)  (cytoplasm)
   Genes: YALI0E10637g Closed in the default model.

16. L-leucine transport, vacuoluar (1209)
   L-leucine (m775) + H+_p+1 (m1007) → H+_p+1 (m10) + L-leucine (m1080)  (cytoplasm)
   Genes: YALI0F30063g Closed in the default model.

17. L-leucine transport, vacuoluar (1210)
   H+_p+1 (m1007) + L-leucine (m1080) → H+_p+1 (m10) + L-leucine (m775)  (cytoplasm)
   Genes: YALI0E10637g Closed in the default model.

18. L-tyrosine transport (1221)
   L-tyrosine (m992) + H+_p+1 (m1007) → H+_p+1 (m10) + L-tyrosine (m1089)  (cytoplasm)
   Genes: YALI0E18095g or YALI0F30063g Closed in the default model.

19. L-tyrosine transport (1222)
   H+_p+1 (m1007) + L-tyrosine (m1089) → H+_p+1 (m10) + L-tyrosine (m992)  (cytoplasm)
   Genes: YALI0E10637g Closed in the default model.

20. putrescine transport (1252)
   putrescine (m850) + H+_p+1 (m1007) → H+_p+1 (m10) + putrescine (m1102)  (cytoplasm)
   Genes: YALI0A15576g or YALI0F07062g Closed in the default model.

21. spermidine transport (1261)
   spermidine (m467) + H+_p+1 (m1007) → H+_p+1 (m10) + spermidine (m1110)  (cytoplasm)
   Genes: YALI0A15576g or YALI0F07062g Closed in the default model.

22. spermine transport (1263)
   spermine (m902) + H+_p+1 (m1007) → H+_p+1 (m10) + spermine (m1112)  (cytoplasm)
   Genes: YALI0B21142g or YALI0A15576g or YALI0F07062g Closed in the default model.

Genes: YALI0E25069g, YALI0F12089g, YALI0F30063g, YALI0E10637g, YALI0D11836g, YALI0E18095g, YALI0A15576g, YALI0F07062g, YALI0B21142g